Pyruvate metabolism in Bacteroides sp. An19 & An51A & An269 & An279 & CAG:702 (metagenomic species pangenome msp_0349)
Subsystem of Gut microbiome atlas model msp_0349, a genome-scale metabolic model of Bacteroides sp. An19 & An51A & An269 & An279 & CAG:702 (metagenomic species pangenome msp_0349). It holds 13 reactions.
The model file names no subsystems; reactions are grouped by the subsystem or pathway that their identifiers have in BiGG, VMH, KEGG or MetaCyc, so a group may be only a fragment of its pathway.

1. (S)-Lactate:ferricytochrome-c 2-oxidoreductase, EC 1.1.2.3
   2 Cytochrome c3+ + L-Lactate -> Pyruvate + 2 H+ + 2 Cytochrome c2+  (cytosol)

2. ATP:pyruvate,water phosphotransferase, EC 2.7.9.2
   H2O + ATP + Pyruvate -> Phosphate + AMP + Phosphoenolpyruvate + H+  (cytosol)

3. ATP:pyruvate,orthophosphate phosphotransferase, EC 2.7.9.1
   PPi + AMP + Phosphoenolpyruvate -> ATP + Phosphate + Pyruvate + H+  (cytosol)

4. Acetyl-CoA:formate C-acetyltransferase, EC 2.3.1.54
   CoA + Pyruvate -> Acetyl-CoA + Formate  (cytosol)

5. Acetyl-CoA hydrolase, EC 3.1.2.1
   H2O + Acetyl-CoA -> CoA + Acetate + H+  (cytosol)

6. (S)-Malate:NADP+ oxidoreductase(oxaloacetate-decarboxylating), EC 1.1.1.38, 1.1.1.39, 1.1.1.40, 4.1.1.3
   NAD + L-Malate <-> NADH + CO2 + Pyruvate  (cytosol)

7. (S)-Malate:NADP+ oxidoreductase(oxaloacetate-decarboxylating), EC 1.1.1.38, 1.1.1.39, 1.1.1.40, 4.1.1.3
   NADP + L-Malate <-> NADPH + CO2 + Pyruvate  (cytosol)

8. NTP:pyruvate O2-phosphotransferase, EC 2.7.1.40
   Phosphoenolpyruvate + NDP -> Pyruvate + NTP  (cytosol)

9. Oxaloacetate carboxy-lyase, EC 4.1.1.3
   Oxaloacetate + H+ -> CO2 + Pyruvate  (cytosol)

10. Acetyl adenylate:CoA ligase (AMP-forming), EC 6.2.1.1
   CoA + Acetyl adenylate -> AMP + Acetyl-CoA  (cytosol)

11. Acetate:CoA ligase (AMP-forming), EC 6.2.1.1
   PPi + Acetyl adenylate -> ATP + Acetate + H+  (cytosol)

12. S-(2-Hydroxyacyl)glutathione hydrolase, EC 3.1.2.6
   H2O + (R)-S-Lactoylglutathione -> GSH + H+ + D-Lactate  (cytosol)

13. (R)-S-Lactoylglutathione methylglyoxal-lyase (isomerizing), EC 4.4.1.5
   (R)-S-Lactoylglutathione -> GSH + 2-Oxopropanal  (cytosol)